# Cardiolipin Biosynthesis CL(14:0/19:0/i-21:0/23:0) (PW203261)

Organism: Homo sapiens
Category: Metabolic

## Summary
Cardiolipin (CL) is an important component of the inner mitochondrial membrane where it constitutes about 20% of the total lipid composition. It is essential for the optimal function of numerous enzymes that are involved in mitochondrial energy metabolism (Wikipedia). Cardiolipin biosynthesis occurs mainly in the mitochondria, but there also exists an alternative synthesis route for CDP-diacylglycerol that takes place in the endoplasmic reticulum. This second route may supplement this pathway. All membrane-localized enzymes are coloured dark green in the image. First, dihydroxyacetone phosphate (or glycerone phosphate) from glycolysis is used by the cytosolic enzyme glycerol-3-phosphate dehydrogenase [NAD(+)] to synthesize sn-glycerol 3-phosphate. Second, the mitochondrial outer membrane enzyme glycerol-3-phosphate acyltransferase esterifies an acyl-group to the sn-1 position of sn-glycerol 3-phosphate to form 1-acyl-sn-glycerol 3-phosphate (lysophosphatidic acid or LPA). Third, the enzyme 1-acyl-sn-glycerol-3-phosphate acyltransferase converts LPA into phosphatidic acid (PA or 1,2-diacyl-sn-glycerol 3-phosphate) by esterifying an acyl-group to the sn-2 position of the glycerol backbone. PA is then transferred to the inner mitochondrial membrane to continue cardiolipin synthesis. Fourth, magnesium-dependent phosphatidate cytidylyltransferase catalyzes the conversion of PA into CDP-diacylglycerol. Fifth, CDP-diacylglycerol--glycerol-3-phosphate 3-phosphatidyltransferase synthesizes phosphatidylglycerophosphate (PGP). Sixth, phosphatidylglycerophosphatase and protein-tyrosine phosphatase dephosphorylates PGP to form phosphatidylglycerol (PG). Last, cardiolipin synthase catalyzes the synthesis of cardiolipin by transferring a phosphatidyl group from a second CDP-diacylglycerol to PG. It requires a divalent metal cation cofactor.

## References
PMID 16678169, PMID 21173190, PMID 22409430, PMID 16460752